Reactions with no subsystem in Homo sapiens (part 28 of 42)
Subsystem of ecHuman-basic (HanhanXioyoge/ECOMAP), a genome-scale metabolic model of Homo sapiens. It holds 8150 reactions and 2328 genes.

5203. Steryl-ester acylhydrolase (MAR03685), EC 3.1.1.13
   cholesterol-ester-tridec + H2O => cholesterol + H+ + tridecylic acid  (endoplasmic reticulum)
   Genes: LIPA or CEL

5204. Acyl-CoA:cholesterol O-acyltransferase (MAR03627), EC 2.3.1.26
   cholesterol + myristoyl-CoA => cholesterol-ester-myrist + CoA  (endoplasmic reticulum)
   Genes: SOAT1 or SOAT2

5205. Steryl-ester acylhydrolase (MAR03686), EC 3.1.1.13
   cholesterol-ester-myrist + H2O => cholesterol + H+ + myristic acid  (endoplasmic reticulum)
   Genes: LIPA or CEL

5206. Acyl-CoA:cholesterol O-acyltransferase (MAR03628), EC 2.3.1.26
   (9E)-tetradecenoyl-CoA + cholesterol => cholesterol-ester-9-tetrade + CoA  (endoplasmic reticulum)
   Genes: SOAT1 or SOAT2

5207. Steryl-ester acylhydrolase (MAR03687), EC 3.1.1.13
   cholesterol-ester-9-tetrade + H2O => (9E)-tetradecenoic acid + cholesterol + H+  (endoplasmic reticulum)
   Genes: LIPA or CEL

5208. MAR02946, EC 6.2.1.3
   (9E)-tetradecenoic acid + ATP + CoA => (9E)-tetradecenoyl-CoA + AMP + PPi  (endoplasmic reticulum)
   Genes: ACSL4 or ACSBG1 or ACSL3 or ACSBG2 or SLC27A2 or ACSL1 or ACSL6 or ACSL5

5209. MAR02794, EC 2.3.1.7
   (9E)-tetradecenoyl-CoA + L-carnitine => CoA + tetradecenoylcarnitine(5)  (endoplasmic reticulum)
   Genes: CRAT

5210. (reversible) (MAR02794_REV), EC 2.3.1.7
   CoA + tetradecenoylcarnitine(5) => (9E)-tetradecenoyl-CoA + L-carnitine  (endoplasmic reticulum)
   Genes: CRAT

5211. Acetyl-CoA:carnitine O-acetyltransferase (reversible) (MAR02780_REV), EC 2.3.1.7
   acetyl-CoA + L-carnitine => CoA + O-acetylcarnitine  (endoplasmic reticulum)
   Genes: CRAT

5212. Acetyl-CoA:carnitine O-acetyltransferase (MAR02780), EC 2.3.1.7
   CoA + O-acetylcarnitine => acetyl-CoA + L-carnitine  (endoplasmic reticulum)
   Genes: CRAT

5213. palmitoyl-CoA:L-carnitine O-palmitoyltransferase (reversible) (MAR02785_REV), EC 2.3.1.7
   L-carnitine + malonyl-CoA => CoA + malonyl-carnitine  (endoplasmic reticulum)
   Genes: CRAT

5214. palmitoyl-CoA:L-carnitine O-palmitoyltransferase (MAR02785), EC 2.3.1.7
   CoA + malonyl-carnitine => L-carnitine + malonyl-CoA  (endoplasmic reticulum)
   Genes: CRAT

5215. (reversible) (MAR02788_REV), EC 2.3.1.7
   lauroyl-CoA + L-carnitine => CoA + dodecanoylcarnitine  (endoplasmic reticulum)
   Genes: CRAT

5216. MAR02788, EC 2.3.1.7
   CoA + dodecanoylcarnitine => lauroyl-CoA + L-carnitine  (endoplasmic reticulum)
   Genes: CRAT

5217. (reversible) (MAR02790_REV), EC 2.3.1.7
   L-carnitine + tridecanoyl-CoA => CoA + tridecanoylcarnitine  (endoplasmic reticulum)
   Genes: CRAT

5218. MAR02790, EC 2.3.1.7
   CoA + tridecanoylcarnitine => L-carnitine + tridecanoyl-CoA  (endoplasmic reticulum)
   Genes: CRAT

5219. (reversible) (MAR02792_REV), EC 2.3.1.7
   L-carnitine + myristoyl-CoA => CoA + tetradecanoylcarnitine  (endoplasmic reticulum)
   Genes: CRAT

5220. MAR02792, EC 2.3.1.7
   CoA + tetradecanoylcarnitine => L-carnitine + myristoyl-CoA  (endoplasmic reticulum)
   Genes: CRAT

5221. MAR02796, EC 2.3.1.7
   (7Z)-tetradecenoyl-CoA + L-carnitine => CoA + tetradecenoylcarnitine(7)  (endoplasmic reticulum)
   Genes: CRAT

5222. (reversible) (MAR02796_REV), EC 2.3.1.7
   CoA + tetradecenoylcarnitine(7) => (7Z)-tetradecenoyl-CoA + L-carnitine  (endoplasmic reticulum)
   Genes: CRAT

5223. Acyl-CoA:cholesterol O-acyltransferase (MAR03629), EC 2.3.1.26
   (7Z)-tetradecenoyl-CoA + cholesterol => cholesterol-ester-7-tetrade + CoA  (endoplasmic reticulum)
   Genes: SOAT1 or SOAT2

5224. Steryl-ester acylhydrolase (MAR03688), EC 3.1.1.13
   cholesterol-ester-7-tetrade + H2O => (7Z)-tetradecenoic acid + cholesterol + H+  (endoplasmic reticulum)
   Genes: LIPA or CEL

5225. MAR02947, EC 6.2.1.3
   (7Z)-tetradecenoic acid + ATP + CoA => (7Z)-tetradecenoyl-CoA + AMP + PPi  (endoplasmic reticulum)
   Genes: ACSL4 or ACSBG1 or ACSL3 or ACSBG2 or SLC27A2 or ACSL1 or ACSL6 or ACSL5

5226. Acyl-CoA:cholesterol O-acyltransferase (MAR03630), EC 2.3.1.26
   5-tetradecenoyl-CoA + cholesterol => cholesterol-ester-5-tetra + CoA  (endoplasmic reticulum)
   Genes: SOAT1 or SOAT2

5227. Steryl-ester acylhydrolase (MAR03689), EC 3.1.1.13
   cholesterol-ester-5-tetra + H2O => cholesterol + H+ + physeteric acid  (endoplasmic reticulum)
   Genes: LIPA or CEL

5228. Acyl-CoA:cholesterol O-acyltransferase (MAR03631), EC 2.3.1.26
   cholesterol + pentadecanoyl-CoA => cholesterol-ester-penta + CoA  (endoplasmic reticulum)
   Genes: SOAT1 or SOAT2

5229. Steryl-ester acylhydrolase (MAR03690), EC 3.1.1.13
   cholesterol-ester-penta + H2O => cholesterol + H+ + pentadecylic acid  (endoplasmic reticulum)
   Genes: LIPA or CEL

5230. Acyl-CoA:cholesterol O-acyltransferase (MAR03632), EC 2.3.1.26
   cholesterol + palmitoyl-CoA => cholesterol-ester-palm + CoA  (endoplasmic reticulum)
   Genes: SOAT1 or SOAT2

5231. Steryl-ester acylhydrolase (MAR03691), EC 3.1.1.13
   cholesterol-ester-palm + H2O => cholesterol + H+ + palmitate  (endoplasmic reticulum)
   Genes: LIPA or CEL

5232. Acyl-CoA:cholesterol O-acyltransferase (MAR03633), EC 2.3.1.26
   7-hexadecenoyl-CoA + cholesterol => cholesterol-ester-7-hexa + CoA  (endoplasmic reticulum)
   Genes: SOAT1 or SOAT2

5233. Steryl-ester acylhydrolase (MAR03692), EC 3.1.1.13
   cholesterol-ester-7-hexa + H2O => 7-palmitoleic acid + cholesterol + H+  (endoplasmic reticulum)
   Genes: LIPA or CEL

5234. MAR02951, EC 6.2.1.3
   7-palmitoleic acid + ATP + CoA => 7-hexadecenoyl-CoA + AMP + PPi  (endoplasmic reticulum)
   Genes: ACSL4 or ACSBG1 or ACSL3 or ACSBG2 or SLC27A2 or ACSL1 or ACSL6 or ACSL5

5235. MAR02806, EC 2.3.1.7
   7-hexadecenoyl-CoA + L-carnitine => CoA + hexadecenoylcarnitine(9)  (endoplasmic reticulum)
   Genes: CRAT

5236. (reversible) (MAR02806_REV), EC 2.3.1.7
   CoA + hexadecenoylcarnitine(9) => 7-hexadecenoyl-CoA + L-carnitine  (endoplasmic reticulum)
   Genes: CRAT

5237. MAR02798, EC 2.3.1.7
   5-tetradecenoyl-CoA + L-carnitine => CoA + tetradecenoylcarnitine(9)  (endoplasmic reticulum)
   Genes: CRAT

5238. (reversible) (MAR02798_REV), EC 2.3.1.7
   CoA + tetradecenoylcarnitine(9) => 5-tetradecenoyl-CoA + L-carnitine  (endoplasmic reticulum)
   Genes: CRAT

5239. (reversible) (MAR02800_REV), EC 2.3.1.7
   L-carnitine + pentadecanoyl-CoA => CoA + pentadecanoylcarnitine  (endoplasmic reticulum)
   Genes: CRAT

5240. MAR02800, EC 2.3.1.7
   CoA + pentadecanoylcarnitine => L-carnitine + pentadecanoyl-CoA  (endoplasmic reticulum)
   Genes: CRAT

5241. palmitoyl-CoA:L-carnitine O-palmitoyltransferase (reversible) (MAR02803_REV), EC 2.3.1.7
   L-carnitine + palmitoyl-CoA => CoA + L-palmitoylcarnitine  (endoplasmic reticulum)
   Genes: CRAT

5242. palmitoyl-CoA:L-carnitine O-palmitoyltransferase (MAR02803), EC 2.3.1.7
   CoA + L-palmitoylcarnitine => L-carnitine + palmitoyl-CoA  (endoplasmic reticulum)
   Genes: CRAT

5243. palmitoyl-CoA:L-carnitine O-palmitoyltransferase (reversible) (MAR02809_REV), EC 2.3.1.7
   L-carnitine + palmitoleoyl-CoA => CoA + palmitoleoyl-carnitine  (endoplasmic reticulum)
   Genes: CRAT

5244. palmitoyl-CoA:L-carnitine O-palmitoyltransferase (MAR02809), EC 2.3.1.7
   CoA + palmitoleoyl-carnitine => L-carnitine + palmitoleoyl-CoA  (endoplasmic reticulum)
   Genes: CRAT

5245. (reversible) (MAR02812_REV), EC 2.3.1.7
   heptadecanoyl-CoA + L-carnitine => CoA + heptadecanoylcarnitine  (endoplasmic reticulum)
   Genes: CRAT

5246. MAR02812, EC 2.3.1.7
   CoA + heptadecanoylcarnitine => heptadecanoyl-CoA + L-carnitine  (endoplasmic reticulum)
   Genes: CRAT

5247. Acyl-CoA:cholesterol O-acyltransferase (MAR03635), EC 2.3.1.26
   cholesterol + heptadecanoyl-CoA => cholesterol-ester-hepta + CoA  (endoplasmic reticulum)
   Genes: SOAT1 or SOAT2

5248. Steryl-ester acylhydrolase (MAR03694), EC 3.1.1.13
   cholesterol-ester-hepta + H2O => cholesterol + H+ + margaric acid  (endoplasmic reticulum)
   Genes: LIPA or CEL

5249. Acyl-CoA:cholesterol O-acyltransferase (MAR03634), EC 2.3.1.26
   cholesterol + palmitoleoyl-CoA => cholesterol-ester-palmn + CoA  (endoplasmic reticulum)
   Genes: SOAT1 or SOAT2

5250. cholesterol-ester pool formation and breakdown (reversible) (MAR10038_REV)
   0.0004 cholesterol-ester-10,13,16,19-docosa + 0.0004 cholesterol-ester-10,13,16-docosa + 0.0004 cholesterol-ester-10-hepta + 0.0004 cholesterol-ester-11,14,17-eico + 0.0004 cholesterol-ester-11,14-eicosa + 0.0004 cholesterol-ester-11-docose + 0.0004 cholesterol-ester-11-eico + 0.0004 cholesterol-ester-12,15,18,21-tetracosa + 0.0004 cholesterol-ester-13,16,19-doco + 0.0004 cholesterol-ester-13,16-docosa + 0.0004 cholesterol-ester-13-docose + 0.0004 cholesterol-ester-13-eicose + 0.0004 cholesterol-ester-13-octade + 0.0004 cholesterol-ester-15-tetra + 0.0278 cholesterol-ester-4,7,10,13,16,19-doco + 0.0038 cholesterol-ester-4,7,10,13,16-docosa + 0.0116 cholesterol-ester-5,8,11,14,17-eico + 0.0004 cholesterol-ester-5,8,11-eico + 0.0004 cholesterol-ester-5-tetra + 0.0004 cholesterol-ester-6,9,12,15,18,21-tetra + 0.0004 cholesterol-ester-6,9,12,15,18-tetraco + 0.0025 cholesterol-ester-6,9,12,15-octa + 0.0004 cholesterol-ester-6,9-octa + 0.0059 cholesterol-ester-7,10,13,16,19-docosa + 0.0014 cholesterol-ester-7,10,13,16-docosa + 0.0004 cholesterol-ester-7-hexa + 0.0004 cholesterol-ester-7-octade + 0.0004 cholesterol-ester-7-tetrade + 0.0115 cholesterol-ester-8,11,14,17-eico + 0.0004 cholesterol-ester-8,11-eico + 0.0004 cholesterol-ester-9,12,15,18,21-tetra + 0.0004 cholesterol-ester-9,12,15,18-tetraco + 0.0004 cholesterol-ester-9-eicose + 0.0004 cholesterol-ester-9-heptade + 0.0004 cholesterol-ester-9-octa + 0.0004 cholesterol-ester-9-tetrade + 0.1083 cholesterol-ester-arach + 0.025 cholesterol-ester-cis-vac + 0.0215 cholesterol-ester-dihomo-gamma + 0.0004 cholesterol-ester-docosa + 0.0004 cholesterol-ester-eico + 0.0029 cholesterol-ester-gamma-lin + 0.0004 cholesterol-ester-heneico + 0.0004 cholesterol-ester-hepta + 0.0004 cholesterol-ester-hexacosa + 0.0004 cholesterol-ester-hexecose + 0.0004 cholesterol-ester-laur + 0.1915 cholesterol-ester-lin + 0.0084 cholesterol-ester-linolen + 0.0133 cholesterol-ester-myrist + 0.0004 cholesterol-ester-nanode + 0.1545 cholesterol-ester-ol + 0.222 cholesterol-ester-palm + 0.0219 cholesterol-ester-palmn + 0.0004 cholesterol-ester-penta + 0.1498 cholesterol-ester-stea + 0.0004 cholesterol-ester-tetraco + 0.0004 cholesterol-ester-trico + 0.0004 cholesterol-ester-tridec => cholesterol-ester pool  (endoplasmic reticulum)

5251. MAR05234
   2 apoA1 + 20 cholesterol + 160 cholesterol-ester pool + 30 H+ + 90 PC-LD pool + 25 PE-LD pool + 30 PS-LD pool + 75 SM pool => HDL  (endoplasmic reticulum)

5252. cholesterol-ester pool formation and breakdown (MAR10038)
   cholesterol-ester pool => 0.0004 cholesterol-ester-10,13,16,19-docosa + 0.0004 cholesterol-ester-10,13,16-docosa + 0.0004 cholesterol-ester-10-hepta + 0.0004 cholesterol-ester-11,14,17-eico + 0.0004 cholesterol-ester-11,14-eicosa + 0.0004 cholesterol-ester-11-docose + 0.0004 cholesterol-ester-11-eico + 0.0004 cholesterol-ester-12,15,18,21-tetracosa + 0.0004 cholesterol-ester-13,16,19-doco + 0.0004 cholesterol-ester-13,16-docosa + 0.0004 cholesterol-ester-13-docose + 0.0004 cholesterol-ester-13-eicose + 0.0004 cholesterol-ester-13-octade + 0.0004 cholesterol-ester-15-tetra + 0.0278 cholesterol-ester-4,7,10,13,16,19-doco + 0.0038 cholesterol-ester-4,7,10,13,16-docosa + 0.0116 cholesterol-ester-5,8,11,14,17-eico + 0.0004 cholesterol-ester-5,8,11-eico + 0.0004 cholesterol-ester-5-tetra + 0.0004 cholesterol-ester-6,9,12,15,18,21-tetra + 0.0004 cholesterol-ester-6,9,12,15,18-tetraco + 0.0025 cholesterol-ester-6,9,12,15-octa + 0.0004 cholesterol-ester-6,9-octa + 0.0059 cholesterol-ester-7,10,13,16,19-docosa + 0.0014 cholesterol-ester-7,10,13,16-docosa + 0.0004 cholesterol-ester-7-hexa + 0.0004 cholesterol-ester-7-octade + 0.0004 cholesterol-ester-7-tetrade + 0.0115 cholesterol-ester-8,11,14,17-eico + 0.0004 cholesterol-ester-8,11-eico + 0.0004 cholesterol-ester-9,12,15,18,21-tetra + 0.0004 cholesterol-ester-9,12,15,18-tetraco + 0.0004 cholesterol-ester-9-eicose + 0.0004 cholesterol-ester-9-heptade + 0.0004 cholesterol-ester-9-octa + 0.0004 cholesterol-ester-9-tetrade + 0.1083 cholesterol-ester-arach + 0.025 cholesterol-ester-cis-vac + 0.0215 cholesterol-ester-dihomo-gamma + 0.0004 cholesterol-ester-docosa + 0.0004 cholesterol-ester-eico + 0.0029 cholesterol-ester-gamma-lin + 0.0004 cholesterol-ester-heneico + 0.0004 cholesterol-ester-hepta + 0.0004 cholesterol-ester-hexacosa + 0.0004 cholesterol-ester-hexecose + 0.0004 cholesterol-ester-laur + 0.1915 cholesterol-ester-lin + 0.0084 cholesterol-ester-linolen + 0.0133 cholesterol-ester-myrist + 0.0004 cholesterol-ester-nanode + 0.1545 cholesterol-ester-ol + 0.222 cholesterol-ester-palm + 0.0219 cholesterol-ester-palmn + 0.0004 cholesterol-ester-penta + 0.1498 cholesterol-ester-stea + 0.0004 cholesterol-ester-tetraco + 0.0004 cholesterol-ester-trico + 0.0004 cholesterol-ester-tridec  (endoplasmic reticulum)

5253. Steryl-ester acylhydrolase (MAR03742), EC 3.1.1.13
   cholesterol-ester-10,13,16-docosa + H2O => 10,13,16-docosatriynoic acid + cholesterol + H+  (endoplasmic reticulum)
   Genes: LIPA or CEL

5254. Acyl-CoA:cholesterol O-acyltransferase (MAR03637), EC 2.3.1.26
   9-heptadecenoyl-CoA + cholesterol => cholesterol-ester-9-heptade + CoA  (endoplasmic reticulum)
   Genes: SOAT1 or SOAT2

5255. Steryl-ester acylhydrolase (MAR03696), EC 3.1.1.13
   cholesterol-ester-9-heptade + H2O => 9-heptadecylenic acid + cholesterol + H+  (endoplasmic reticulum)
   Genes: LIPA or CEL

5256. MAR02956, EC 6.2.1.3
   9-heptadecylenic acid + ATP + CoA => 9-heptadecenoyl-CoA + AMP + PPi  (endoplasmic reticulum)
   Genes: ACSL4 or ACSBG1 or ACSL3 or ACSBG2 or SLC27A2 or ACSL1 or ACSL6 or ACSL5

5257. MAR02816, EC 2.3.1.7
   9-heptadecenoyl-CoA + L-carnitine => CoA + heptadecenoylcarnitine(8)  (endoplasmic reticulum)
   Genes: CRAT

5258. (reversible) (MAR02816_REV), EC 2.3.1.7
   CoA + heptadecenoylcarnitine(8) => 9-heptadecenoyl-CoA + L-carnitine  (endoplasmic reticulum)
   Genes: CRAT

5259. (reversible) (MAR02819_REV), EC 2.3.1.7
   L-carnitine + stearoyl-CoA => CoA + stearoylcarnitine  (endoplasmic reticulum)
   Genes: CRAT

5260. MAR02819, EC 2.3.1.7
   CoA + stearoylcarnitine => L-carnitine + stearoyl-CoA  (endoplasmic reticulum)
   Genes: CRAT

5261. MAR02822, EC 2.3.1.7
   (13Z)-octadecenoyl-CoA + L-carnitine => CoA + octadecenoylcarnitine(5)  (endoplasmic reticulum)
   Genes: CRAT

5262. (reversible) (MAR02822_REV), EC 2.3.1.7
   CoA + octadecenoylcarnitine(5) => (13Z)-octadecenoyl-CoA + L-carnitine  (endoplasmic reticulum)
   Genes: CRAT

5263. Acyl-CoA:cholesterol O-acyltransferase (MAR03639), EC 2.3.1.26
   (13Z)-octadecenoyl-CoA + cholesterol => cholesterol-ester-13-octade + CoA  (endoplasmic reticulum)
   Genes: SOAT1 or SOAT2

5264. Steryl-ester acylhydrolase (MAR03698), EC 3.1.1.13
   cholesterol-ester-13-octade + H2O => (13Z)-octadecenoic acid + cholesterol + H+  (endoplasmic reticulum)
   Genes: LIPA or CEL

5265. MAR02962, EC 6.2.1.3
   (13Z)-octadecenoic acid + ATP + CoA => (13Z)-octadecenoyl-CoA + AMP + PPi  (endoplasmic reticulum)
   Genes: ACSL4 or ACSBG1 or ACSL3 or ACSBG2 or SLC27A2 or ACSL1 or ACSL6 or ACSL5

5266. Acyl-CoA:cholesterol O-acyltransferase (MAR03638), EC 2.3.1.26
   cholesterol + stearoyl-CoA => cholesterol-ester-stea + CoA  (endoplasmic reticulum)
   Genes: SOAT1 or SOAT2

5267. Steryl-ester acylhydrolase (MAR03697), EC 3.1.1.13
   cholesterol-ester-stea + H2O => cholesterol + H+ + stearate  (endoplasmic reticulum)
   Genes: LIPA or CEL

5268. Acyl-CoA:cholesterol O-acyltransferase (MAR03640), EC 2.3.1.26
   cholesterol + cis-vaccenoyl-CoA => cholesterol-ester-cis-vac + CoA  (endoplasmic reticulum)
   Genes: SOAT1 or SOAT2

5269. Steryl-ester acylhydrolase (MAR03699), EC 3.1.1.13
   cholesterol-ester-cis-vac + H2O => cholesterol + cis-vaccenic acid + H+  (endoplasmic reticulum)
   Genes: LIPA or CEL

5270. Acyl-CoA:cholesterol O-acyltransferase (MAR03641), EC 2.3.1.26
   cholesterol + oleoyl-CoA => cholesterol-ester-ol + CoA  (endoplasmic reticulum)
   Genes: SOAT1 or SOAT2

5271. Steryl-ester acylhydrolase (MAR03700), EC 3.1.1.13
   cholesterol-ester-ol + H2O => cholesterol + H+ + oleate  (endoplasmic reticulum)
   Genes: LIPA or CEL

5272. Acyl-CoA:cholesterol O-acyltransferase (MAR03642), EC 2.3.1.26
   (9E)-octadecenoyl-CoA + cholesterol => cholesterol-ester-9-octa + CoA  (endoplasmic reticulum)
   Genes: SOAT1 or SOAT2

5273. Steryl-ester acylhydrolase (MAR03701), EC 3.1.1.13
   cholesterol-ester-9-octa + H2O => cholesterol + elaidate + H+  (endoplasmic reticulum)
   Genes: LIPA or CEL

5274. Acyl-CoA:cholesterol O-acyltransferase (MAR03643), EC 2.3.1.26
   (7Z)-octadecenoyl-CoA + cholesterol => cholesterol-ester-7-octade + CoA  (endoplasmic reticulum)
   Genes: SOAT1 or SOAT2

5275. Steryl-ester acylhydrolase (MAR03702), EC 3.1.1.13
   cholesterol-ester-7-octade + H2O => (7Z)-octadecenoic acid + cholesterol + H+  (endoplasmic reticulum)
   Genes: LIPA or CEL

5276. Acyl-CoA:cholesterol O-acyltransferase (MAR03644), EC 2.3.1.26
   (6Z,9Z)-octadecadienoyl-CoA + cholesterol => cholesterol-ester-6,9-octa + CoA  (endoplasmic reticulum)
   Genes: SOAT1 or SOAT2

5277. Steryl-ester acylhydrolase (MAR03703), EC 3.1.1.13
   cholesterol-ester-6,9-octa + H2O => (6Z,9Z)-octadecadienoic acid + cholesterol + H+  (endoplasmic reticulum)
   Genes: LIPA or CEL

5278. MAR02964, EC 6.2.1.3
   (6Z,9Z)-octadecadienoic acid + ATP + CoA => (6Z,9Z)-octadecadienoyl-CoA + AMP + PPi  (endoplasmic reticulum)
   Genes: ACSL4 or ACSBG1 or ACSL3 or ACSBG2 or SLC27A2 or ACSL1 or ACSL6 or ACSL5

5279. Acyl-CoA:cholesterol O-acyltransferase (MAR03645), EC 2.3.1.26
   cholesterol + nonadecanoyl-CoA => cholesterol-ester-nanode + CoA  (endoplasmic reticulum)
   Genes: SOAT1 or SOAT2

5280. Steryl-ester acylhydrolase (MAR03704), EC 3.1.1.13
   cholesterol-ester-nanode + H2O => cholesterol + H+ + nonadecylic acid  (endoplasmic reticulum)
   Genes: LIPA or CEL

5281. Acyl-CoA:cholesterol O-acyltransferase (MAR03646), EC 2.3.1.26
   cholesterol + eicosanoyl-CoA => cholesterol-ester-eico + CoA  (endoplasmic reticulum)
   Genes: SOAT1 or SOAT2

5282. Steryl-ester acylhydrolase (MAR03705), EC 3.1.1.13
   cholesterol-ester-eico + H2O => cholesterol + eicosanoate + H+  (endoplasmic reticulum)
   Genes: LIPA or CEL

5283. Acyl-CoA:cholesterol O-acyltransferase (MAR03647), EC 2.3.1.26
   (13Z)-eicosenoyl-CoA + cholesterol => cholesterol-ester-13-eicose + CoA  (endoplasmic reticulum)
   Genes: SOAT1 or SOAT2

5284. Steryl-ester acylhydrolase (MAR03706), EC 3.1.1.13
   cholesterol-ester-13-eicose + H2O => (13Z)-eicosenoic acid + cholesterol + H+  (endoplasmic reticulum)
   Genes: LIPA or CEL

5285. MAR02968, EC 6.2.1.3
   (13Z)-eicosenoic acid + ATP + CoA => (13Z)-eicosenoyl-CoA + AMP + PPi  (endoplasmic reticulum)
   Genes: ACSL4 or ACSBG1 or ACSL3 or ACSBG2 or SLC27A2 or ACSL1 or ACSL6 or ACSL5

5286. MAR02844, EC 2.3.1.7
   (13Z)-eicosenoyl-CoA + L-carnitine => CoA + eicosenoylcarnitine(7)  (endoplasmic reticulum)
   Genes: CRAT

5287. (reversible) (MAR02844_REV), EC 2.3.1.7
   CoA + eicosenoylcarnitine(7) => (13Z)-eicosenoyl-CoA + L-carnitine  (endoplasmic reticulum)
   Genes: CRAT

5288. (reversible) (MAR02824_REV), EC 2.3.1.7
   cis-vaccenoyl-CoA + L-carnitine => CoA + octadecenoylcarnitine(7)  (endoplasmic reticulum)
   Genes: CRAT

5289. MAR02824, EC 2.3.1.7
   CoA + octadecenoylcarnitine(7) => cis-vaccenoyl-CoA + L-carnitine  (endoplasmic reticulum)
   Genes: CRAT

5290. (reversible) (MAR02827_REV), EC 2.3.1.7
   L-carnitine + oleoyl-CoA => CoA + L-oleoylcarnitine  (endoplasmic reticulum)
   Genes: CRAT

5291. MAR02827, EC 2.3.1.7
   CoA + L-oleoylcarnitine => L-carnitine + oleoyl-CoA  (endoplasmic reticulum)
   Genes: CRAT

5292. MAR02832, EC 2.3.1.7
   (7Z)-octadecenoyl-CoA + L-carnitine => CoA + octadecenoylcarnitine(11)  (endoplasmic reticulum)
   Genes: CRAT

5293. (reversible) (MAR02832_REV), EC 2.3.1.7
   CoA + octadecenoylcarnitine(11) => (7Z)-octadecenoyl-CoA + L-carnitine  (endoplasmic reticulum)
   Genes: CRAT

5294. (reversible) (MAR02836_REV), EC 2.3.1.7
   L-carnitine + nonadecanoyl-CoA => CoA + nonadecanoylcarnitine  (endoplasmic reticulum)
   Genes: CRAT

5295. MAR02836, EC 2.3.1.7
   CoA + nonadecanoylcarnitine => L-carnitine + nonadecanoyl-CoA  (endoplasmic reticulum)
   Genes: CRAT

5296. (reversible) (MAR02838_REV), EC 2.3.1.7
   eicosanoyl-CoA + L-carnitine => CoA + eicosanoylcarnitine  (endoplasmic reticulum)
   Genes: CRAT

5297. MAR02838, EC 2.3.1.7
   CoA + eicosanoylcarnitine => eicosanoyl-CoA + L-carnitine  (endoplasmic reticulum)
   Genes: CRAT

5298. MAR02840, EC 2.3.1.7
   (11Z)-eicosenoyl-CoA + L-carnitine => CoA + eicosenoylcarnitine(9)  (endoplasmic reticulum)
   Genes: CRAT

5299. (reversible) (MAR02840_REV), EC 2.3.1.7
   CoA + eicosenoylcarnitine(9) => (11Z)-eicosenoyl-CoA + L-carnitine  (endoplasmic reticulum)
   Genes: CRAT

5300. MAR03605
   (11Z)-eicosenoyl-CoA + H+ + malonyl-CoA => 3-oxo-13cis-docosenoyl-CoA + CO2 + CoA  (endoplasmic reticulum)
   Genes: ELOVL5 or ELOVL1 or ELOVL6 or ELOVL2

5301. MAR03610
   3-oxo-13cis-docosenoyl-CoA + H+ + NADPH => 3(S)-hydroxy-13-cis-docosenoyl-CoA + NADP+  (endoplasmic reticulum)
   Genes: ELOVL1

5302. (reversible) (MAR03610_REV)
   3(S)-hydroxy-13-cis-docosenoyl-CoA + NADP+ => 3-oxo-13cis-docosenoyl-CoA + H+ + NADPH  (endoplasmic reticulum)
   Genes: ELOVL1

5303. MAR03611
   3(S)-hydroxy-13-cis-docosenoyl-CoA => H2O + trans,cis-2,13-docosadienoyl-CoA  (endoplasmic reticulum)
   Genes: ELOVL1

5304. (reversible) (MAR03611_REV)
   H2O + trans,cis-2,13-docosadienoyl-CoA => 3(S)-hydroxy-13-cis-docosenoyl-CoA  (endoplasmic reticulum)
   Genes: ELOVL1

5305. MAR03612
   H+ + NADPH + trans,cis-2,13-docosadienoyl-CoA => (13Z)-docosenoyl-CoA + NADP+  (endoplasmic reticulum)
   Genes: ELOVL1

5306. MAR02854, EC 2.3.1.7
   (13Z)-docosenoyl-CoA + L-carnitine => CoA + docosenoylcarnitine  (endoplasmic reticulum)
   Genes: CRAT

5307. (reversible) (MAR02854_REV), EC 2.3.1.7
   CoA + docosenoylcarnitine => (13Z)-docosenoyl-CoA + L-carnitine  (endoplasmic reticulum)
   Genes: CRAT

5308. MAR03606
   (13Z)-docosenoyl-CoA + H+ + malonyl-CoA => 3-oxo-cis-15-tetracosaenoyl-CoA + CO2 + CoA  (endoplasmic reticulum)
   Genes: ELOVL5 or ELOVL1 or ELOVL6 or ELOVL2

5309. MAR03615, EC 1.1.1.35
   3-oxo-cis-15-tetracosaenoyl-CoA + H+ + NADPH => 3(S)-hydroxy-cis-15-tetracosaenoyl-CoA + NADP+  (endoplasmic reticulum)
   Genes: ELOVL1

5310. (reversible) (MAR03615_REV), EC 1.1.1.35
   3(S)-hydroxy-cis-15-tetracosaenoyl-CoA + NADP+ => 3-oxo-cis-15-tetracosaenoyl-CoA + H+ + NADPH  (endoplasmic reticulum)
   Genes: ELOVL1

5311. MAR03616, EC 1.1.1.35
   3(S)-hydroxy-cis-15-tetracosaenoyl-CoA => H2O + trans,cis-2,15-tetracosadienoyl-CoA  (endoplasmic reticulum)
   Genes: ELOVL1

5312. (reversible) (MAR03616_REV), EC 1.1.1.35
   H2O + trans,cis-2,15-tetracosadienoyl-CoA => 3(S)-hydroxy-cis-15-tetracosaenoyl-CoA  (endoplasmic reticulum)
   Genes: ELOVL1

5313. MAR03617
   H+ + NADPH + trans,cis-2,15-tetracosadienoyl-CoA => (15Z)-tetracosenoyl-CoA + NADP+  (endoplasmic reticulum)
   Genes: ELOVL1

5314. MAR02914, EC 2.3.1.7
   (15Z)-tetracosenoyl-CoA + L-carnitine => (15Z)-tetracosenoylcarnitine + CoA  (endoplasmic reticulum)
   Genes: CRAT

5315. (reversible) (MAR02914_REV), EC 2.3.1.7
   (15Z)-tetracosenoylcarnitine + CoA => (15Z)-tetracosenoyl-CoA + L-carnitine  (endoplasmic reticulum)
   Genes: CRAT

5316. (reversible) (MAR03617_REV)
   (15Z)-tetracosenoyl-CoA + NADP+ => H+ + NADPH + trans,cis-2,15-tetracosadienoyl-CoA  (endoplasmic reticulum)
   Genes: ELOVL1

5317. Acyl-CoA:cholesterol O-acyltransferase (MAR03658), EC 2.3.1.26
   (15Z)-tetracosenoyl-CoA + cholesterol => cholesterol-ester-15-tetra + CoA  (endoplasmic reticulum)
   Genes: SOAT1 or SOAT2

5318. Steryl-ester acylhydrolase (MAR03717), EC 3.1.1.13
   cholesterol-ester-15-tetra + H2O => cholesterol + H+ + nervonic acid  (endoplasmic reticulum)
   Genes: LIPA or CEL

5319. Acyl-CoA:cholesterol O-acyltransferase (MAR03648), EC 2.3.1.26
   (11Z)-eicosenoyl-CoA + cholesterol => cholesterol-ester-11-eico + CoA  (endoplasmic reticulum)
   Genes: SOAT1 or SOAT2

5320. Steryl-ester acylhydrolase (MAR03707), EC 3.1.1.13
   cholesterol-ester-11-eico + H2O => cholesterol + cis-gondoic acid + H+  (endoplasmic reticulum)
   Genes: LIPA or CEL

5321. Acyl-CoA:cholesterol O-acyltransferase (MAR03649), EC 2.3.1.26
   9-eicosenoyl-CoA + cholesterol => cholesterol-ester-9-eicose + CoA  (endoplasmic reticulum)
   Genes: SOAT1 or SOAT2

5322. Steryl-ester acylhydrolase (MAR03708), EC 3.1.1.13
   cholesterol-ester-9-eicose + H2O => 9-eicosenoic acid + cholesterol + H+  (endoplasmic reticulum)
   Genes: LIPA or CEL

5323. MAR02969, EC 6.2.1.3
   9-eicosenoic acid + ATP + CoA => 9-eicosenoyl-CoA + AMP + PPi  (endoplasmic reticulum)
   Genes: ACSL4 or ACSBG1 or ACSL3 or ACSBG2 or SLC27A2 or ACSL1 or ACSL6 or ACSL5

5324. MAR02842, EC 2.3.1.7
   9-eicosenoyl-CoA + L-carnitine => CoA + eicosenoylcarnitine(11)  (endoplasmic reticulum)
   Genes: CRAT

5325. (reversible) (MAR02842_REV), EC 2.3.1.7
   CoA + eicosenoylcarnitine(11) => 9-eicosenoyl-CoA + L-carnitine  (endoplasmic reticulum)
   Genes: CRAT

5326. MAR02846, EC 2.3.1.7
   (8Z,11Z)-eicosadienoyl-CoA + L-carnitine => (8Z,11Z)-eicosadienoylcarnitine + CoA  (endoplasmic reticulum)
   Genes: CRAT

5327. (reversible) (MAR02846_REV), EC 2.3.1.7
   (8Z,11Z)-eicosadienoylcarnitine + CoA => (8Z,11Z)-eicosadienoyl-CoA + L-carnitine  (endoplasmic reticulum)
   Genes: CRAT

5328. Acyl-CoA:cholesterol O-acyltransferase (MAR03650), EC 2.3.1.26
   (8Z,11Z)-eicosadienoyl-CoA + cholesterol => cholesterol-ester-8,11-eico + CoA  (endoplasmic reticulum)
   Genes: SOAT1 or SOAT2

5329. Steryl-ester acylhydrolase (MAR03709), EC 3.1.1.13
   cholesterol-ester-8,11-eico + H2O => 8,11-eicosadienoic acid + cholesterol + H+  (endoplasmic reticulum)
   Genes: LIPA or CEL

5330. MAR02970, EC 6.2.1.3
   8,11-eicosadienoic acid + ATP + CoA => (8Z,11Z)-eicosadienoyl-CoA + AMP + PPi  (endoplasmic reticulum)
   Genes: ACSL4 or ACSBG1 or ACSL3 or ACSBG2 or SLC27A2 or ACSL1 or ACSL6 or ACSL5

5331. Acyl-CoA:cholesterol O-acyltransferase (MAR03651), EC 2.3.1.26
   (5Z,8Z,11Z)-eicosatrienoyl-CoA + cholesterol => cholesterol-ester-5,8,11-eico + CoA  (endoplasmic reticulum)
   Genes: SOAT1 or SOAT2

5332. Steryl-ester acylhydrolase (MAR03710), EC 3.1.1.13
   cholesterol-ester-5,8,11-eico + H2O => cholesterol + H+ + mead acid  (endoplasmic reticulum)
   Genes: LIPA or CEL

5333. Acyl-CoA:cholesterol O-acyltransferase (MAR03652), EC 2.3.1.26
   cholesterol + heneicosanoyl-CoA => cholesterol-ester-heneico + CoA  (endoplasmic reticulum)
   Genes: SOAT1 or SOAT2

5334. Steryl-ester acylhydrolase (MAR03711), EC 3.1.1.13
   cholesterol-ester-heneico + H2O => cholesterol + H+ + heneicosanoic acid  (endoplasmic reticulum)
   Genes: LIPA or CEL

5335. Acyl-CoA:cholesterol O-acyltransferase (MAR03653), EC 2.3.1.26
   cholesterol + docosanoyl-CoA => cholesterol-ester-docosa + CoA  (endoplasmic reticulum)
   Genes: SOAT1 or SOAT2

5336. Steryl-ester acylhydrolase (MAR03712), EC 3.1.1.13
   cholesterol-ester-docosa + H2O => behenic acid + cholesterol + H+  (endoplasmic reticulum)
   Genes: LIPA or CEL

5337. MAR02973, EC 6.2.1.3
   ATP + behenic acid + CoA => AMP + docosanoyl-CoA + PPi  (endoplasmic reticulum)
   Genes: ACSL4 or ACSBG1 or ACSL3 or ACSBG2 or SLC27A2 or ACSL1 or ACSL6 or ACSL5

5338. (reversible) (MAR02852_REV), EC 2.3.1.7
   docosanoyl-CoA + L-carnitine => CoA + docosanoylcarnitine  (endoplasmic reticulum)
   Genes: CRAT

5339. MAR02852, EC 2.3.1.7
   CoA + docosanoylcarnitine => docosanoyl-CoA + L-carnitine  (endoplasmic reticulum)
   Genes: CRAT

5340. MAR02848, EC 2.3.1.7
   (5Z,8Z,11Z)-eicosatrienoyl-CoA + L-carnitine => (5Z,8Z,11Z)-eicosatrienoylcarnitine + CoA  (endoplasmic reticulum)
   Genes: CRAT

5341. (reversible) (MAR02848_REV), EC 2.3.1.7
   (5Z,8Z,11Z)-eicosatrienoylcarnitine + CoA => (5Z,8Z,11Z)-eicosatrienoyl-CoA + L-carnitine  (endoplasmic reticulum)
   Genes: CRAT

5342. (reversible) (MAR02850_REV), EC 2.3.1.7
   heneicosanoyl-CoA + L-carnitine => CoA + heneicosanoylcarnitine  (endoplasmic reticulum)
   Genes: CRAT

5343. MAR02850, EC 2.3.1.7
   CoA + heneicosanoylcarnitine => heneicosanoyl-CoA + L-carnitine  (endoplasmic reticulum)
   Genes: CRAT

5344. MAR02856, EC 2.3.1.7
   (11Z)-docosenoyl-CoA + L-carnitine => CoA + docosenoylcarnitine(11)  (endoplasmic reticulum)
   Genes: CRAT

5345. (reversible) (MAR02856_REV), EC 2.3.1.7
   CoA + docosenoylcarnitine(11) => (11Z)-docosenoyl-CoA + L-carnitine  (endoplasmic reticulum)
   Genes: CRAT

5346. Acyl-CoA:cholesterol O-acyltransferase (MAR03655), EC 2.3.1.26
   (11Z)-docosenoyl-CoA + cholesterol => cholesterol-ester-11-docose + CoA  (endoplasmic reticulum)
   Genes: SOAT1 or SOAT2

5347. Steryl-ester acylhydrolase (MAR03714), EC 3.1.1.13
   cholesterol-ester-11-docose + H2O => cholesterol + cis-cetoleic acid + H+  (endoplasmic reticulum)
   Genes: LIPA or CEL

5348. Acyl-CoA:cholesterol O-acyltransferase (MAR03654), EC 2.3.1.26
   (13Z)-docosenoyl-CoA + cholesterol => cholesterol-ester-13-docose + CoA  (endoplasmic reticulum)
   Genes: SOAT1 or SOAT2

5349. Steryl-ester acylhydrolase (MAR03713), EC 3.1.1.13
   cholesterol-ester-13-docose + H2O => cholesterol + cis-erucic acid + H+  (endoplasmic reticulum)
   Genes: LIPA or CEL

5350. Acyl-CoA:cholesterol O-acyltransferase (MAR03656), EC 2.3.1.26
   cholesterol + tricosanoyl-CoA => cholesterol-ester-trico + CoA  (endoplasmic reticulum)
   Genes: SOAT1 or SOAT2

5351. Steryl-ester acylhydrolase (MAR03715), EC 3.1.1.13
   cholesterol-ester-trico + H2O => cholesterol + H+ + tricosanoic acid  (endoplasmic reticulum)
   Genes: LIPA or CEL

5352. Acyl-CoA:cholesterol O-acyltransferase (MAR03657), EC 2.3.1.26
   cholesterol + tetracosanoyl-CoA => cholesterol-ester-tetraco + CoA  (endoplasmic reticulum)
   Genes: SOAT1 or SOAT2

5353. Steryl-ester acylhydrolase (MAR03716), EC 3.1.1.13
   cholesterol-ester-tetraco + H2O => cholesterol + H+ + lignocerate  (endoplasmic reticulum)
   Genes: LIPA or CEL

5354. Acyl-CoA:cholesterol O-acyltransferase (MAR03659), EC 2.3.1.26
   cholesterol + hexacosanoyl-CoA => cholesterol-ester-hexacosa + CoA  (endoplasmic reticulum)
   Genes: SOAT1 or SOAT2

5355. Steryl-ester acylhydrolase (MAR03718), EC 3.1.1.13
   cholesterol-ester-hexacosa + H2O => cerotic acid + cholesterol + H+  (endoplasmic reticulum)
   Genes: LIPA or CEL

5356. MAR02979, EC 6.2.1.3
   ATP + cerotic acid + CoA => AMP + hexacosanoyl-CoA + PPi  (endoplasmic reticulum)
   Genes: ACSL4 or ACSBG1 or ACSL3 or ACSBG2 or SLC27A2 or ACSL1 or ACSL6 or ACSL5

5357. (reversible) (MAR02917_REV), EC 2.3.1.7
   hexacosanoyl-CoA + L-carnitine => CoA + hexacosanoylcarnitine  (endoplasmic reticulum)
   Genes: CRAT

5358. MAR02917, EC 2.3.1.7
   CoA + hexacosanoylcarnitine => hexacosanoyl-CoA + L-carnitine  (endoplasmic reticulum)
   Genes: CRAT

5359. (reversible) (MAR02859_REV), EC 2.3.1.7
   L-carnitine + linolenoyl-CoA => CoA + octadecatrienoylcarnitine  (endoplasmic reticulum)
   Genes: CRAT

5360. MAR02859, EC 2.3.1.7
   CoA + octadecatrienoylcarnitine => L-carnitine + linolenoyl-CoA  (endoplasmic reticulum)
   Genes: CRAT

5361. MAR02862, EC 2.3.1.7
   (6Z,9Z,12Z,15Z)-octadecatetraenoyl-CoA + L-carnitine => (6Z,9Z,12Z,15Z)-octadecatetraenoylcarnitine + CoA  (endoplasmic reticulum)
   Genes: CRAT

5362. (reversible) (MAR02862_REV), EC 2.3.1.7
   (6Z,9Z,12Z,15Z)-octadecatetraenoylcarnitine + CoA => (6Z,9Z,12Z,15Z)-octadecatetraenoyl-CoA + L-carnitine  (endoplasmic reticulum)
   Genes: CRAT

5363. MAR03399, EC 3.3.2.9
   (6Z,9Z,12Z,15Z)-octadecatetraenoyl-CoA + H+ + malonyl-CoA => 3-keto-eicosa-8,11,14,17-all-cis-tetraenoyl-CoA + CO2 + CoA  (endoplasmic reticulum)
   Genes: ELOVL5 or ELOVL1 or ELOVL6 or ELOVL2

5364. MAR03401, EC 3.1.3.59
   3-keto-eicosa-8,11,14,17-all-cis-tetraenoyl-CoA + H+ + NADPH => 3(S)-hydroxy-all-cis-8,11,14,17-eicosatetraenoyl-CoA + NADP+  (endoplasmic reticulum)
   Genes: ELOVL1

5365. (reversible) (MAR03401_REV), EC 3.1.3.59
   3(S)-hydroxy-all-cis-8,11,14,17-eicosatetraenoyl-CoA + NADP+ => 3-keto-eicosa-8,11,14,17-all-cis-tetraenoyl-CoA + H+ + NADPH  (endoplasmic reticulum)
   Genes: ELOVL1

5366. MAR03402
   3(S)-hydroxy-all-cis-8,11,14,17-eicosatetraenoyl-CoA => eicosa-(2E,8Z,11Z,14Z,17Z)-pentaenoyl-CoA + H2O  (endoplasmic reticulum)
   Genes: ELOVL1

5367. MAR03395
   eicosa-(2E,8Z,11Z,14Z,17Z)-pentaenoyl-CoA + H+ + NADPH => (8Z,11Z,14Z,17Z)-eicosatetraenoyl-CoA + NADP+  (endoplasmic reticulum)
   Genes: ELOVL1

5368. MAR02864, EC 2.3.1.7
   (8Z,11Z,14Z,17Z)-eicosatetraenoyl-CoA + L-carnitine => (8Z,11Z,14Z,17Z)-eicosatetraenoylcarnitine + CoA  (endoplasmic reticulum)
   Genes: CRAT

5369. (reversible) (MAR02864_REV), EC 2.3.1.7
   (8Z,11Z,14Z,17Z)-eicosatetraenoylcarnitine + CoA => (8Z,11Z,14Z,17Z)-eicosatetraenoyl-CoA + L-carnitine  (endoplasmic reticulum)
   Genes: CRAT

5370. (reversible) (MAR03395_REV)
   (8Z,11Z,14Z,17Z)-eicosatetraenoyl-CoA + NADP+ => eicosa-(2E,8Z,11Z,14Z,17Z)-pentaenoyl-CoA + H+ + NADPH  (endoplasmic reticulum)
   Genes: ELOVL1

5371. (reversible) (MAR03402_REV)
   eicosa-(2E,8Z,11Z,14Z,17Z)-pentaenoyl-CoA + H2O => 3(S)-hydroxy-all-cis-8,11,14,17-eicosatetraenoyl-CoA  (endoplasmic reticulum)
   Genes: ELOVL1

5372. MAR03500
   (8Z,11Z,14Z,17Z)-eicosatetraenoyl-CoA + H+ + malonyl-CoA => 3-oxo-docosa-10,13,16,19-all-cis-tetraenoyl-CoA + CO2 + CoA  (endoplasmic reticulum)
   Genes: ELOVL5 or ELOVL1 or ELOVL6 or ELOVL2

5373. MAR03502, EC 6.2.1.3
   3-oxo-docosa-10,13,16,19-all-cis-tetraenoyl-CoA + H+ + NADPH => 3(S)-hydroxy-docosa-10,13,16,19-all-cis-tetraenoyl-CoA + NADP+  (endoplasmic reticulum)
   Genes: ELOVL1

5374. (reversible) (MAR03502_REV), EC 6.2.1.3
   3(S)-hydroxy-docosa-10,13,16,19-all-cis-tetraenoyl-CoA + NADP+ => 3-oxo-docosa-10,13,16,19-all-cis-tetraenoyl-CoA + H+ + NADPH  (endoplasmic reticulum)
   Genes: ELOVL1

5375. MAR03504
   3(S)-hydroxy-docosa-10,13,16,19-all-cis-tetraenoyl-CoA => H2O + trans,cis,cis,cis,cis-2,10,13,16,19-docosapentaenoyl-CoA  (endoplasmic reticulum)
   Genes: ELOVL1

5376. MAR03499, EC 1.1.1.35
   H+ + NADPH + trans,cis,cis,cis,cis-2,10,13,16,19-docosapentaenoyl-CoA => 10,13,16,19-docosatetraenoyl-CoA + NADP+  (endoplasmic reticulum)
   Genes: ELOVL1

5377. MAR02876, EC 2.3.1.7
   10,13,16,19-docosatetraenoyl-CoA + L-carnitine => 10,13,16,19-docosatetraenoylcarnitine + CoA  (endoplasmic reticulum)
   Genes: CRAT

5378. (reversible) (MAR02876_REV), EC 2.3.1.7
   10,13,16,19-docosatetraenoylcarnitine + CoA => 10,13,16,19-docosatetraenoyl-CoA + L-carnitine  (endoplasmic reticulum)
   Genes: CRAT

5379. (reversible) (MAR03499_REV), EC 1.1.1.35
   10,13,16,19-docosatetraenoyl-CoA + NADP+ => H+ + NADPH + trans,cis,cis,cis,cis-2,10,13,16,19-docosapentaenoyl-CoA  (endoplasmic reticulum)
   Genes: ELOVL1

5380. (reversible) (MAR03504_REV)
   H2O + trans,cis,cis,cis,cis-2,10,13,16,19-docosapentaenoyl-CoA => 3(S)-hydroxy-docosa-10,13,16,19-all-cis-tetraenoyl-CoA  (endoplasmic reticulum)
   Genes: ELOVL1

5381. MAR03516
   10,13,16,19-docosatetraenoyl-CoA + H+ + malonyl-CoA => 3-oxo-tetracosa-12,15,18,21-all-cis-tetraenoyl-CoA + CO2 + CoA  (endoplasmic reticulum)
   Genes: ELOVL5 or ELOVL1 or ELOVL6 or ELOVL2

5382. MAR03518
   3-oxo-tetracosa-12,15,18,21-all-cis-tetraenoyl-CoA + H+ + NADPH => 3(S)-hydroxy-tetracosa-12,15,18,21-all-cis-tetraenoyl-CoA + NADP+  (endoplasmic reticulum)
   Genes: ELOVL1

5383. (reversible) (MAR03474_REV), EC 6.2.1.3
   3(S)-hydroxy-tetracosa-12,15,18,21-all-cis-tetraenoyl-CoA + NADP+ => 3-oxo-tetracosa-9,12,15,18-all-cis-tetraenoyl-CoA + H+ + NADPH  (endoplasmic reticulum)
   Genes: ELOVL1

5384. MAR03474, EC 6.2.1.3
   3-oxo-tetracosa-9,12,15,18-all-cis-tetraenoyl-CoA + H+ + NADPH => 3(S)-hydroxy-tetracosa-12,15,18,21-all-cis-tetraenoyl-CoA + NADP+  (endoplasmic reticulum)
   Genes: ELOVL1

5385. MAR03479
   3(S)-hydroxy-tetracosa-12,15,18,21-all-cis-tetraenoyl-CoA => 2-trans-9,12,15,18-all-cis-tetracosapentaenoyl-CoA + H2O  (endoplasmic reticulum)
   Genes: ELOVL1

5386. MAR03442
   2-trans-9,12,15,18-all-cis-tetracosapentaenoyl-CoA + H+ + NADPH => (9Z,12Z,15Z,18Z)-tetracosatetraenoyl-CoA + NADP+  (endoplasmic reticulum)
   Genes: ELOVL1

5387. MAR02926, EC 2.3.1.7
   (9Z,12Z,15Z,18Z)-tetracosatetraenoyl-CoA + L-carnitine => (9Z,12Z,15Z,18Z)-tetracosatetraenoylcarnitine + CoA  (endoplasmic reticulum)
   Genes: CRAT

5388. (reversible) (MAR02926_REV), EC 2.3.1.7
   (9Z,12Z,15Z,18Z)-tetracosatetraenoylcarnitine + CoA => (9Z,12Z,15Z,18Z)-tetracosatetraenoyl-CoA + L-carnitine  (endoplasmic reticulum)
   Genes: CRAT

5389. (reversible) (MAR03442_REV)
   (9Z,12Z,15Z,18Z)-tetracosatetraenoyl-CoA + NADP+ => 2-trans-9,12,15,18-all-cis-tetracosapentaenoyl-CoA + H+ + NADPH  (endoplasmic reticulum)
   Genes: ELOVL1

5390. (reversible) (MAR03479_REV)
   2-trans-9,12,15,18-all-cis-tetracosapentaenoyl-CoA + H2O => 3(S)-hydroxy-tetracosa-12,15,18,21-all-cis-tetraenoyl-CoA  (endoplasmic reticulum)
   Genes: ELOVL1

5391. (reversible) (MAR03518_REV)
   3(S)-hydroxy-tetracosa-12,15,18,21-all-cis-tetraenoyl-CoA + NADP+ => 3-oxo-tetracosa-12,15,18,21-all-cis-tetraenoyl-CoA + H+ + NADPH  (endoplasmic reticulum)
   Genes: ELOVL1

5392. MAR03535
   3(S)-hydroxy-tetracosa-12,15,18,21-all-cis-tetraenoyl-CoA => H2O + trans,cis,cis,cis,cis-2,12,15,18,21-tetracosapentaenoyl-CoA  (endoplasmic reticulum)
   Genes: ELOVL1